One subsystem of AGORA2 Enterococcus faecalis SF5039, a genome-scale metabolic model of Enterococcus faecalis SF5039, version 2.01: 18 reactions and 2 genes.

- L-alanyl-L-aspartate + Water ⇌ L-alanine + L-aspartate in the cytosol. Hydrolysis of L-alanyl-L-aspartate (EC 3.4.11.23), encoded by WUI_RS18230 or WUI_RS12985. MetaNetX MNXR63966.
- L-alanyl-L-glutamine + Water ⇌ L-alanine + L-glutamine in the cytosol. Hydrolysis of L-alanyl-L-glutamine (EC 3.4.11.23), encoded by WUI_RS18230 or WUI_RS12985. MetaNetX MNXR63967.
- L-alanyl-L-glutamate + Water ⇌ L-alanine + L-glutamate in the cytosol. Hydrolysis of L-alanyl-L-glutamate (EC 3.4.11.23), encoded by WUI_RS18230 or WUI_RS12985. MetaNetX MNXR46338.
- L-alanylglycine + Water ⇌ L-alanine + Glycine in the cytosol. Hydrolysis of L-alanylglycine (EC 3.4.11.23), encoded by WUI_RS18230 or WUI_RS12985. MetaNetX MNXR63968.
- L-alanyl-L-histidine + Water ⇌ L-alanine + L-histidine in the cytosol. Hydrolysis of L-alanyl-L-histidine (EC 3.4.11.23), encoded by WUI_RS18230 or WUI_RS12985. MetaNetX MNXR63969.
- L-alanyl-L-leucine + Water ⇌ L-alanine + L-leucine in the cytosol. Hydrolysis of L-alanyl-L-leucine (EC 3.4.11.23), encoded by WUI_RS18230 or WUI_RS12985. MetaNetX MNXR14387.
- L-alanyl-L-threonine + Water ⇌ L-alanine + L-threonine in the cytosol. Hydrolysis of L-alanyl-L-threonine (EC 3.4.11.23), encoded by WUI_RS18230 or WUI_RS12985. MetaNetX MNXR80879.
- Water + L-methionyl-L-alanine ⇌ L-alanine + L-methionine in the cytosol. Hydrolysis of L-methionyl-L-alanine (EC 3.4.11.23), encoded by WUI_RS18230 or WUI_RS12985. MetaNetX MNXR80876.
- Glycyl-L-methionine + Water ⇌ Glycine + L-methionine in the cytosol. Hydrolysis of Glycyl-L-methionine (EC 3.4.11.23), encoded by WUI_RS18230 or WUI_RS12985. MetaNetX MNXR63965.
- Glycyl-L-asparagine + Water ⇌ L-asparagine + Glycine in the cytosol. Hydrolysis of Glycyl-L-asparagine (EC 3.4.11.23), encoded by WUI_RS18230 or WUI_RS12985. MetaNetX MNXR63971.
- Glycyl-L-aspartate + Water ⇌ L-aspartate + Glycine in the cytosol. Hydrolysis of Glycyl-L-aspartate (EC 3.4.11.23), encoded by WUI_RS18230 or WUI_RS12985. MetaNetX MNXR63975.
- Glycyl-L-glutamine + Water ⇌ L-glutamine + Glycine in the cytosol. Hydrolysis of Glycyl-L-glutamine (EC 3.4.11.23), encoded by WUI_RS18230 or WUI_RS12985. MetaNetX MNXR63972.
- Glycyl-L-glutamate + Water ⇌ L-glutamate + Glycine in the cytosol. Hydrolysis of Glycyl-L-glutamate (EC 3.4.11.23), encoded by WUI_RS18230 or WUI_RS12985. MetaNetX MNXR63973.
- Glycylleucine + Water ⇌ Glycine + L-leucine in the cytosol. Hydrolysis of Glycylleucine (EC 3.4.11.2), encoded by WUI_RS18230 or WUI_RS12985. MetaNetX MNXR100349.
- Glycylphenylalanine + Water ⇌ Glycine + L-phenylalanine in the cytosol. Hydrolysis of Glycylphenylalanine (EC 3.4.11.2), encoded by WUI_RS18230 or WUI_RS12985. MetaNetX MNXR100357.
- Glycylproline + Water ⇌ Glycine + L-proline in the cytosol. Hydrolysis of Prolylglycine (EC 3.4.13.18), encoded by WUI_RS18230 or WUI_RS12985. MetaNetX MNXR100360.
- Glycyl-L-tyrosine + Water ⇌ Glycine + L-tyrosine in the cytosol. Hydrolysis of Glycyl-L-tyrosine (EC 3.4.11.23), encoded by WUI_RS18230 or WUI_RS12985. MetaNetX MNXR29607.
- Gly-Cys + Water → L-cysteine + Glycine in the cytosol. Gly-Cys aminopeptidase, encoded by WUI_RS18230 or WUI_RS12985. MetaNetX MNXR29604.

Subsystem: Peptide metabolism